SRR9220801.asm1 (Gibbons-Lab/2021_microbiome_course_data): Folate Metabolism
Organism: an organism or community that the file does not name
17 reactions and 21 genes.
The model file names no subsystems; reactions are grouped by the subsystem or pathway that their identifiers have in BiGG, VMH, KEGG or MetaCyc, so a group may be only a fragment of its pathway.

1. Alkaline phosphatase  Dihydroneopterin (AKP1), EC 3.1.3.1
   2-Amino-4-hydroxy-6-(erythro-1,2,3-trihydroxypropyl)dihydropteridine triphosphate + 3 H2O -> Dihydroneopterin + 2 H+ + 3 Phosphate  (cytosol)
   Genes: k141_220_12 or k141_273_35

2. Folate reductase (FOLR2), EC 1.5.1.3
   Folate + Nicotinamide adenine dinucleotide phosphate - reduced + H+ -> 7,8-Dihydrofolate + Nicotinamide adenine dinucleotide phosphate  (cytosol)
   Genes: k141_184_63

3. Glycolaldehyde dehydrogenase (GCALDD), EC 1.2.1.21
   Glycolaldehyde + H2O + Nicotinamide adenine dinucleotide -> Glycolate + 2 H+ + Nicotinamide adenine dinucleotide - reduced  (cytosol)
   Genes: k141_120_12 or k141_264_13 or k141_3_33 or k141_3_9 or k141_48_41

4. 2-amino-4-hydroxy-6-hydroxymethyldihydropteridine diphosphokinase (HPPK)
   2 Amino 4 hydroxy 6 hydroxymethyl 7 8 dihydropteridine + ATP -> 2 Amino 4 hydroxy 6 hydroxymethyl 7 8 dihydropteridine diphosphate + AMP + H+  (cytosol)
   Genes: k141_33_9 or k141_44_46

5. Dihydropteroate synthase (FOLD3), EC 2.5.1.15
   2 Amino 4 hydroxy 6 hydroxymethyl 7 8 dihydropteridine diphosphate + 4-Aminobenzoate -> Dihydropteroate + Diphosphate  (cytosol)
   Genes: k141_44_46

6. Aminomethyltransferase (FOMETRi), EC 2.1.2.10
   5-Formyltetrahydrofolate + H+ -> H2O + 5,10-Methenyltetrahydrofolate  (cytosol)
   Genes: k141_90_15 or k141_90_21

7. Methenyltetrahydrofolate cyclohydrolase (MTHFC), EC 1.5.1.15, 3.5.4.9
   H2O + 5,10-Methenyltetrahydrofolate <-> 10-Formyltetrahydrofolate + H+  (cytosol)
   Genes: k141_77_4

8. Formyltetrahydrofolate deformylase (FTHFD), EC 3.5.1.10
   10-Formyltetrahydrofolate + H2O -> Formate + H+ + 5,6,7,8-Tetrahydrofolate  (cytosol)
   Genes: k141_57_7

9. Formate-tetrahydrofolate ligase (FTHFLi), EC 6.3.4.3
   ATP + Formate + 5,6,7,8-Tetrahydrofolate -> 10-Formyltetrahydrofolate + ADP + Phosphate  (cytosol)
   Genes: k141_77_4

10. Glycine Cleavage System (GLYCL), EC 1.4.4.2, 1.8.1.4, 2.1.2.10
   Glycine + Nicotinamide adenine dinucleotide + 5,6,7,8-Tetrahydrofolate -> CO2 + 5,10-Methylenetetrahydrofolate + Nicotinamide adenine dinucleotide - reduced + Ammonium  (cytosol)
   Genes: k141_90_22 or (k141_302_21 and k141_90_21 and k141_90_22 and k141_90_23)

11. Methylenetetrahydrofolate dehydrogenase (NADP) (MTHFD), EC 1.5.1.5
   5,10-Methylenetetrahydrofolate + Nicotinamide adenine dinucleotide phosphate <-> 5,10-Methenyltetrahydrofolate + Nicotinamide adenine dinucleotide phosphate - reduced  (cytosol)
   Genes: k141_77_4

12. Methenyltetrahydrofolate cyclohydrolase (MTHFC_1), EC 1.5.1.15, 3.5.4.9
   H2O + 5,10-Methenyltetrahydrofolate -> 10-Formyltetrahydrofolate + H+  (cytosol)
   Genes: k141_77_4

13. Tetrahydrofolate aminomethyltransferase (THFAT), EC 2.1.2.10
   H2O + 5,10-Methenyltetrahydrofolate -> 5-Formyltetrahydrofolate + H+  (cytosol)
   Genes: k141_249_32

14. 5 formethyltetrahydrofolate cyclo ligase (FTHFCL), EC 6.3.3.2
   5-Formyltetrahydrofolate + ATP -> ADP + 5,10-Methenyltetrahydrofolate + Phosphate  (cytosol)
   Genes: k141_90_15

15. Methylenetetrahydrofolate dehydrogenase  NAD (MTHFD2i), EC 1.5.1.15
   5,10-Methylenetetrahydrofolate + Nicotinamide adenine dinucleotide -> 5,10-Methenyltetrahydrofolate + Nicotinamide adenine dinucleotide - reduced  (cytosol)
   Genes: k141_77_4 or k141_86_1

16. 5,10-methylenetetrahydrofolate reductase (NADH) (MTHFR2), EC 1.5.1.20
   2 H+ + 5,10-Methylenetetrahydrofolate + Nicotinamide adenine dinucleotide - reduced -> 5-Methyltetrahydrofolate + Nicotinamide adenine dinucleotide  (cytosol)
   Genes: k141_75_47

17. 5 10 methylenetetrahydrofolatereductase  NADPH (MTHFR3), EC 1.5.1.20
   2 H+ + 5,10-Methylenetetrahydrofolate + Nicotinamide adenine dinucleotide phosphate - reduced -> 5-Methyltetrahydrofolate + Nicotinamide adenine dinucleotide phosphate  (cytosol)
   Genes: k141_75_47 or k141_86_10

Genes: k141_220_12, k141_273_35, k141_44_46, k141_184_63, k141_90_15, k141_90_21, k141_57_7, k141_77_4, k141_120_12, k141_264_13, k141_3_33, k141_3_9, k141_48_41, k141_90_22, k141_302_21, k141_90_23, k141_33_9, k141_86_1, k141_75_47, k141_86_10, k141_249_32